# Methane metabolism - Burkholderia sp. FERM BP-3421
KEGG pathway burf00680
Organism: Burkholderia sp. FERM BP-3421 (Prokaryotes > Bacteria > Betaproteobacteria > Burkholderia)
The steps and any description are KEGG's general ones. This genome's genes are matched to them by orthology.
Only part of this genome's gene assignments is listed here.
Class: Metabolism > Energy metabolism

## Serine biosynthesis, glycerate-3P => serine (module M00020, partly present)
(1) 3-Phospho-D-glycerate => 3-Phosphonooxypyruvate. Reaction R01513.
(2) 3-Phosphonooxypyruvate => O-Phospho-L-serine. O-Phospho-L-serine + 2-Oxoglutarate <=> 3-Phosphonooxypyruvate + L-Glutamate (R04173, EC 2.6.1.52). Catalysed by phosphoserine aminotransferase: serC (Bsp3421_003345), serC (Bsp3421_003448).
(3) O-Phospho-L-serine => L-Serine. O-Phospho-L-serine + H2O <=> L-Serine + Orthophosphate (R00582, EC 3.1.3.3). Catalysed by phosphoserine phosphatase: serB (Bsp3421_004139).

## Further reactions
* Glycine => L-Serine. 5,10-Methylenetetrahydrofolate + Glycine + H2O <=> Tetrahydrofolate + L-Serine (R00945, EC 2.1.2.1). Catalysed by glycine hydroxymethyltransferase: Bsp3421_006686.
* 2-Phospho-D-glycerate <=> Phosphoenolpyruvate. 2-Phospho-D-glycerate <=> Phosphoenolpyruvate + H2O (R00658, EC 4.2.1.11). Catalysed by enolase 1/2/3: eno (Bsp3421_004682).
* Phosphoenolpyruvate => Oxaloacetate. Orthophosphate + Oxaloacetate <=> H2O + Phosphoenolpyruvate + CO2 (R00345, EC 4.1.1.31). Catalysed by phosphoenolpyruvate carboxylase: ppc (Bsp3421_005072).
* Oxaloacetate => (S)-Malate. (S)-Malate + NAD+ <=> Oxaloacetate + NADH + H+ (R00342, EC 1.1.1.37). Catalysed by malate dehydrogenase: Bsp3421_000825.
* Acetyl phosphate <=> Acetyl-CoA. Acetyl-CoA + Orthophosphate <=> CoA + Acetyl phosphate (R00230, EC 2.3.1.8). Catalysed by phosphate acetyltransferase: Bsp3421_001605.
* Acetate <=> Acetyl-CoA. ATP + Acetate + CoA <=> AMP + Diphosphate + Acetyl-CoA (R00235, EC 6.2.1.1). Catalysed by acetyl-CoA synthetase: Bsp3421_003794.
* (2R)-3-Sulfolactate => 3-Sulfopyruvate. (2R)-3-Sulfolactate + NAD+ <=> 3-Sulfopyruvate + NADH + H+ (R07136, EC 1.1.1.37). Catalysed by malate dehydrogenase: Bsp3421_000825.
* Glycerone phosphate <=> D-Fructose 1,6-bisphosphate. D-Fructose 1,6-bisphosphate <=> Glycerone phosphate + D-Glyceraldehyde 3-phosphate (R01068, EC 4.1.2.13). Catalysed by fructose-bisphosphate aldolase, class II: fba (Bsp3421_005322); fructose-bisphosphate aldolase / 2-amino-3,7-dideoxy-D-threo-hept-6-ulosonate synthase: Bsp3421_002909.
* L-Serine => 5,10-Methylenetetrahydromethanopterin. L-Serine + 5,6,7,8-Tetrahydromethanopterin <=> 5,10-Methylenetetrahydromethanopterin + Glycine + H2O (R09099, EC 2.1.2.1). Catalysed by glycine hydroxymethyltransferase: Bsp3421_006686.
* 2-Phospho-D-glycerate <=> 3-Phospho-D-glycerate (R01518, EC 5.4.2.11). Catalysed by 2,3-bisphosphoglycerate-dependent phosphoglycerate mutase: gpmA (Bsp3421_005606).
* Formate => CO2. Formate + NAD+ <=> H+ + CO2 + NADH (R00519, EC 1.17.1.9). Catalysed by formate dehydrogenase major subunit: fdnG (Bsp3421_002694), fdhF (Bsp3421_003435).
* Formaldehyde => Formate. Formaldehyde + NAD+ + H2O <=> Formate + NADH + H+ (R00604, EC 1.2.1.46). Catalysed by glutathione-independent formaldehyde dehydrogenase: fdhA (Bsp3421_001510).
* S-Formylglutathione => Formate. S-Formylglutathione + H2O <=> Formate + Glutathione (R00527, EC 3.1.2.12). Catalysed by S-formylglutathione hydrolase: fghA (Bsp3421_000506).
* 5,6,7,8-Tetrahydromethanopterin + Formaldehyde => 5,10-Methylenetetrahydromethanopterin. 5,6,7,8-Tetrahydromethanopterin + Formaldehyde <=> 5,10-Methylenetetrahydromethanopterin + H2O (R08058, EC 4.2.1.147). Catalysed by 5,6,7,8-tetrahydromethanopterin hydro-lyase: fae (Bsp3421_003024).
